Path2Models BMID000000142041: Caprolactam degradation
Organism: Streptococcus pneumoniae (strain AP200)
1 reaction.
The model assigns no subsystems; reactions are grouped by the KEGG pathway of their KEGG reaction, so a group may be only a fragment of its pathway. Arrows are two-way because the pipeline did not curate directions.

1. (S)-3-hydroxyacyl-CoA:NAD+ oxidoreductase, EC 1.1.1.157, 1.1.1.35
   H(+) + NADH(2-) + 3-oxoadipyl-CoA(5-) ⇌ 3-hydroxyadipyl-CoA + NAD(+)  (intracellular)